# Lysine degradation - Agarivorans sp. QJM3NY_29
KEGG pathway agaq00310
Organism: Agarivorans sp. QJM3NY_29 (Prokaryotes > Bacteria > other Gammaproteobacteria > Agarivorans)
Derived from the reference map by orthology, which does not show that the pathway is active here.
Only part of this genome's gene assignments is listed here.
Class: Metabolism > Amino acid metabolism

## Reactions
Enzyme N6-(dihydrolipoyl)lysine => Enzyme N6-(lipoyl)lysine. Enzyme N6-(dihydrolipoyl)lysine + NAD+ <=> Enzyme N6-(lipoyl)lysine + NADH + H+ (R07618, EC 1.8.1.4). Catalysed by dihydrolipoyl dehydrogenase: lpdA (ACRRS0_11635).
